One subsystem of AGORA2 Lachnoclostridium nov ERR1022430, a genome-scale metabolic model of Lachnoclostridium nov ERR1022430, version 2.01: 14 reactions and 12 genes.
Reactions are grouped by the subsystem they have in other AGORA2 strains.

1. 4-amino-4-deoxychorismate synthase, EC 2.6.1.85
   chorismate + L-glutamine => 4-amino-4-deoxychorismate + L-glutamate  (cytoplasm)
   Genes: ERR1022430.contigs.RAST.CDS.1326
   MetaNetX MNXR30623

2. dihydrofolate synthase, EC 6.3.2.12
   ATP + Dihydropteroate + L-glutamate => ADP + 7,8-Dihydrofolate + H+ + phosphate  (cytoplasm)
   Genes: ERR1022430.contigs.RAST.CDS.1125 and ERR1022430.contigs.RAST.CDS.1125
   MetaNetX MNXR32670

3. dihydrofolate reductase, EC 1.5.1.3
   7,8-Dihydrofolate + NADP+ <=> Folate + NADPH  (cytoplasm)
   Genes: ERR1022430.contigs.RAST.CDS.5683 or ERR1022430.contigs.RAST.CDS.5682
   MetaNetX MNXR2269

4. Dihydrofolate Reductase, EC 1.5.1.3
   7,8-Dihydrofolate + H+ + NADPH <=> NADP+ + 5,6,7,8-Tetrahydrofolate  (cytoplasm)
   Genes: ERR1022430.contigs.RAST.CDS.5683 or ERR1022430.contigs.RAST.CDS.5682
   Rhea 15012; KEGG R00939; MetaNetX MNXR97401

5. TetrahydrofolateL-glutamate gamma-ligase (ADP-forming), EC 6.3.2.17
   ATP + L-glutamate + 5,6,7,8-Tetrahydrofolate => ADP + H+ + phosphate + Tetrahydrofolyl-[Glu](2)  (cytoplasm)
   Genes: ERR1022430.contigs.RAST.CDS.1125 and ERR1022430.contigs.RAST.CDS.1125
   MetaNetX MNXR82872

6. Formate-Tetrahydrofolate Ligase, EC 6.3.2.17
   ATP + Formate + 5,6,7,8-Tetrahydrofolate => 10-Formyltetrahydrofolate + ADP + phosphate  (cytoplasm)
   Genes: ERR1022430.contigs.RAST.CDS.3947
   MetaNetX MNXR2319

7. Folylpolyglutamate Synthetase (10Fthf), EC 6.3.2.17
   10-Formyltetrahydrofolate + ATP + 4 L-glutamate => 10-formyltetrahydrofolate-[Glu](5) + ADP + 3 H2O + H+ + phosphate  (cytoplasm)
   Genes: ERR1022430.contigs.RAST.CDS.1125 and ERR1022430.contigs.RAST.CDS.1125
   MetaNetX MNXR81305

8. Methenyltetrahydrofolate Cyclohydrolase, EC 3.5.4.9
   H2O + 5,10-Methenyltetrahydrofolate <=> 10-Formyltetrahydrofolate + H+  (cytoplasm)
   Genes: ERR1022430.contigs.RAST.CDS.3947 or (ERR1022430.contigs.RAST.CDS.4294 and ERR1022430.contigs.RAST.CDS.4294)
   Rhea 23703; KEGG R01655; MetaNetX MNXR101748

9. alkaline phosphatase (Dihydroneopterin), EC 3.1.3.1
   7,8-dihydroneopterin 3-triphosphate(4-) + 3 H2O => Dihydroneopterin + 2 H+ + 3 phosphate  (cytoplasm)
   Genes: ERR1022430.contigs.RAST.CDS.4606
   MetaNetX MNXR603

10. Meso-diaminopimelate D-dehydrogenase, EC 1.4.1.16
   meso-2,6-Diaminoheptanedioate + H2O + NADP+ <=> H+ + L-2-Amino-6-oxopimelate + NADPH + Ammonium  (cytoplasm)
   Genes: ERR1022430.contigs.RAST.CDS.4160
   MetaNetX MNXR93769

11. Formiminotetrahydrofolate Cyclodeaminase (Ec 4.3.1.4), EC 3.2.1.18
   5-Formiminotetrahydrofolate + 2 H+ <=> 5,10-Methenyltetrahydrofolate + Ammonium  (cytoplasm)
   Genes: ERR1022430.contigs.RAST.CDS.4293
   MetaNetX MNXR82885

12. Methylenetetrahydrofolate Dehydrogenase (NADP), EC 1.5.1.5
   5,10-Methylenetetrahydrofolate + NADP+ <=> 5,10-Methenyltetrahydrofolate + NADPH  (cytoplasm)
   Genes: ERR1022430.contigs.RAST.CDS.4294 and ERR1022430.contigs.RAST.CDS.4294
   Rhea 22815; KEGG R01220; MetaNetX MNXR101749

13. 5-Formethyltetrahydrofolate Cyclo-Ligase, EC 6.3.3.2
   5-formyltetrahydrofolate(2-) + ATP => ADP + 5,10-Methenyltetrahydrofolate + phosphate  (cytoplasm)
   Genes: ERR1022430.contigs.RAST.CDS.3866
   Rhea 10491; KEGG R02301; MetaNetX MNXR99668

14. methylenetetrahydrofolate reductase NADPH2, EC 1.5.1.20
   5-Methyltetrahydrofolate + NADP+ <=> 2 H+ + 5,10-Methylenetetrahydrofolate + NADPH  (cytoplasm)
   Genes: ERR1022430.contigs.RAST.CDS.4632 or ERR1022430.contigs.RAST.CDS.1994
   MetaNetX MNXR3645

Subsystem: Folate metabolism